AGORA2 Streptococcus agalactiae LADL 90 503: NAD metabolism
Organism: Streptococcus agalactiae LADL 90 503
11 reactions and 10 genes.

reaction | equation | compartment | EC | gene rule | PMID
NAD Kinase | ATP + Nicotinamide adenine dinucleotide → ADP + proton + Nicotinamide adenine dinucleotide phosphate | cytosol | 2.7.1.23 | GBS90503_RS10300 | -
NAD kinase (dTTP) | dTTP + Nicotinamide adenine dinucleotide → dTDP + proton + Nicotinamide adenine dinucleotide phosphate | cytosol | 2.7.1.23 | GBS90503_RS10300 | -
nicotinamide-nucleotide adenylyltransferase | ATP + proton + NMN → Nicotinamide adenine dinucleotide + Diphosphate | cytosol | 2.7.7.1, 2.7.7.18 | GBS90503_RS09795 | -
NMN phosphatase | ADP + proton + NMN → ATP + N-Ribosylnicotinamide | cytosol | 3.1.3.2 | GBS90503_RS07430 | -
nicotinamidase | Water + Nicotinamide → Nicotinate + Ammonium | cytosol | 3.5.1.19 | GBS90503_RS09740 | -
NAPRTase | proton + Nicotinate + 5-Phospho-alpha-D-ribose 1-diphosphate → Nicotinate D-ribonucleotide + Diphosphate | cytosol | 2.4.2.11 | GBS90503_RS05170 or WP_000276181.1 | -
Nicotinate-Nucleotide Adenylyltransferase | ATP + proton + Nicotinate D-ribonucleotide → Deamino-NAD+ + Diphosphate | cytosol | 2.7.7.1, 2.7.7.18 | 1266066.3.259_4.peg | -
NAD synthase (nh3) | ATP + Deamino-NAD+ + Ammonium → AMP + proton + Nicotinamide adenine dinucleotide + Diphosphate | cytosol | 6.3.1.5, 6.3.5.1 | 1266066.3.1375.peg | -
NAD Synthase (Glutamine-Hydrolysing) | ATP + Deamino-NAD+ + L-glutamine + Water → AMP + L-glutamate + proton + Nicotinamide adenine dinucleotide + Diphosphate | cytosol | 6.3.5.1 | WP_001042262.1 | -
Nicotinate-nucleotide dimethylbenzimidazole phosphoribosyltransferase | 5,6-Dimethylbenzimidazole + Nicotinate D-ribonucleotide → N1-(5-Phospho-alpha-D-ribosyl)-5,6-dimethylbenzimidazole + proton + Nicotinate | cytosol | 2.4.2.21 | - | -
NADH peroxidase | Hydrogen peroxide + proton + Nicotinamide adenine dinucleotide - reduced → 2 Water + Nicotinamide adenine dinucleotide | cytosol | - | GBS90503_RS06415 or GBS90503_RS06415 | -

Genes: GBS90503_RS10300, 1266066.3.1375.peg, WP_001042262.1, GBS90503_RS05170, WP_000276181.1, GBS90503_RS09795, GBS90503_RS07430, GBS90503_RS09740, 1266066.3.259_4.peg, GBS90503_RS06415